Reactions with no subsystem in Escherichia coli O26:H11 str. 11368 (part 2 of 3)
Subsystem of Escherichia_23 (cgj-tang/MAMBO_MCMC_run), a genome-scale metabolic model of Escherichia coli O26:H11 str. 11368. It holds 430 reactions and 300 genes.

reaction | equation | compartment | EC | gene rule | PMID
14-methyl-3-oxo-pentadecanoyl-ACP:NADP+ oxidoreductase | NADPH + H+ + 14-methyl-3-oxo-pentadecanoyl-ACP <-> NADP + 14-methyl-3-hydroxy-pentadecanoyl-ACP | cytosol_0 | 1.1.1.0 | fig|573235.3.peg.1459 | -
5-methyl-hexanoyl-ACP:malonyl-[acyl-carrier-protein] C-acyltransferase (decarboxylating) | Malonyl-acyl-carrierprotein- + 5-methyl-hexanoyl-ACP -> CO2 + ACP + 7-methyl-3-oxo-octanoyl-ACP | cytosol_0 | 2.3.1.0 | (fig|573235.3.peg.1461) and (fig|573235.3.peg.1457) | -
7-methyl-3-oxo-octanoyl-ACP:NADP+ oxidoreductase | NADPH + H+ + 7-methyl-3-oxo-octanoyl-ACP <-> NADP + 7-methyl-3-hydroxy-octanoyl-ACP | cytosol_0 | 1.1.1.0 | fig|573235.3.peg.1459 | -
7-methyl-3-hydroxy-octanoyl-ACP hydro-lyase | 7-methyl-3-hydroxy-octanoyl-ACP -> H2O + 7-methyl-trans-oct-2-enoyl-ACP | cytosol_0 | 4.2.1.0 | unknown gene | -
7-methyl-trans-oct-2-enoyl-ACP:NAD+ oxidoreductase (A-specific) | NADH + H+ + 7-methyl-trans-oct-2-enoyl-ACP -> NAD + 7-methyl-octanoyl-ACP | cytosol_0 | 1.3.1.0 | fig|573235.3.peg.1885 | -
4-methyl-hexanoyl-ACP:malonyl-[acyl-carrier-protein] C-acyltransferase (decarboxylating) | Malonyl-acyl-carrierprotein- + 4-methyl-hexanoyl-ACP -> CO2 + ACP + 6-methyl-3-oxo-octanoyl-ACP | cytosol_0 | 2.3.1.0 | (fig|573235.3.peg.1457) and (fig|573235.3.peg.1461) | -
6-methyl-3-oxo-octanoyl-ACP:NADP+ oxidoreductase | NADPH + H+ + 6-methyl-3-oxo-octanoyl-ACP <-> NADP + 6-methyl-3-hydroxy-octanoyl-ACP | cytosol_0 | 1.1.1.0 | fig|573235.3.peg.1459 | -
6-methyl-3-hydroxy-octanoyl-ACP hydro-lyase | 6-methyl-3-hydroxy-octanoyl-ACP -> H2O + 6-methyl-trans-oct-2-enoyl-ACP | cytosol_0 | 4.2.1.0 | unknown gene | -
6-methyl-trans-oct-2-enoyl-ACP:NAD+ oxidoreductase (A-specific) | NADH + H+ + 6-methyl-trans-oct-2-enoyl-ACP -> NAD + 6-methyl-octanoyl-ACP | cytosol_0 | 1.3.1.0 | fig|573235.3.peg.1885 | -
3-Oxooctodecanoyl-ACP:malonyl-[acyl-carrier-protein] C-acyltransferase (decarboxylating) | hexadecanoyl-acp + Malonyl-acyl-carrierprotein- -> CO2 + ACP + 3-Oxooctodecanoyl-ACP | cytosol_0 | 2.3.1.0 | (fig|573235.3.peg.1457) and (fig|573235.3.peg.1461) | -
3-Hydroxyoctodecanoyl-ACP:NADP+ oxidoreductase | NADPH + H+ + 3-Oxooctodecanoyl-ACP <-> NADP + 3-Hydroxyoctodecanoyl-ACP | cytosol_0 | 1.1.1.0 | fig|573235.3.peg.1459 | -
8-methyl-nonanoyl-ACP:malonyl-[acyl-carrier-protein] C-acyltransferase (decarboxylating) | Malonyl-acyl-carrierprotein- + 8-methyl-nonanoyl-ACP -> CO2 + ACP + 10-methyl-3-oxo-undecanoyl-ACP | cytosol_0 | 2.3.1.0 | (fig|573235.3.peg.1457) and (fig|573235.3.peg.1461) | -
10-methyl-3-oxo-undecanoyl-ACP:NADP+ oxidoreductase | NADPH + H+ + 10-methyl-3-oxo-undecanoyl-ACP <-> NADP + 10-methyl-3-hydroxy-undecanoyl-ACP | cytosol_0 | 1.1.1.0 | fig|573235.3.peg.1459 | -
10-methyl-undecanoyl-ACP:malonyl-[acyl-carrier-protein] C-acyltransferase (decarboxylating) | Malonyl-acyl-carrierprotein- + 10-methyl-undecanoyl-ACP -> CO2 + ACP + 12-methyl-3-oxo-tridecanoyl-ACP | cytosol_0 | 2.3.1.0 | (fig|573235.3.peg.1457) and (fig|573235.3.peg.1461) | -
12-methyl-3-oxo-tridecanoyl-ACP:NADP+ oxidoreductase | NADPH + H+ + 12-methyl-3-oxo-tridecanoyl-ACP <-> NADP + 12-methyl-3-hydroxy-tridecanoyl-ACP | cytosol_0 | 1.1.1.0 | fig|573235.3.peg.1459 | -
5-methyl-3-oxo-hexanoyl-ACP:NADP+ oxidoreductase | NADPH + H+ + 5-methyl-3-oxo-hexanoyl-ACP <-> NADP + 5-methyl-3-hydroxy-hexanoyl-ACP | cytosol_0 | 1.1.1.0 | fig|573235.3.peg.1459 | -
5-methyl-3-hydroxy-hexanoyl-ACP hydro-lyase | 5-methyl-3-hydroxy-hexanoyl-ACP -> H2O + 5-methyl-trans-hex-2-enoyl-ACP | cytosol_0 | 4.2.1.0 | unknown gene | -
5-methyl-trans-hex-2-enoyl-ACP:NAD+ oxidoreductase (A-specific) | NADH + H+ + 5-methyl-trans-hex-2-enoyl-ACP -> NAD + 5-methyl-hexanoyl-ACP | cytosol_0 | 1.3.1.0 | fig|573235.3.peg.1885 | -
4-methyl-3-oxo-pentanoyl-ACP:NADP+ oxidoreductase | NADPH + H+ + 4-methyl-3-oxo-pentanoyl-ACP <-> NADP + 4-methyl-3-hydroxy-pentanoyl-ACP | cytosol_0 | 1.1.1.0 | fig|573235.3.peg.1459 | -
4-methyl-3-oxo-hexanoyl-ACP:NADP+ oxidoreductase | NADPH + H+ + 4-methyl-3-oxo-hexanoyl-ACP <-> NADP + 4-methyl-3-hydroxy-hexanoyl-ACP | cytosol_0 | 1.1.1.0 | fig|573235.3.peg.1459 | -
4-methyl-3-hydroxy-hexanoyl-ACP hydro-lyase | 4-methyl-3-hydroxy-hexanoyl-ACP -> H2O + 4-methyl-trans-hex-2-enoyl-ACP | cytosol_0 | 4.2.1.0 | unknown gene | -
4-methyl-trans-hex-2-enoyl-ACP:NAD+ oxidoreductase (A-specific) | NADH + H+ + 4-methyl-trans-hex-2-enoyl-ACP -> NAD + 4-methyl-hexanoyl-ACP | cytosol_0 | 1.3.1.0 | fig|573235.3.peg.1885 | -
Lysophospholipase L1 (2-acylglycerophosphotidate, n-C18:0) (periplasm) | H2O + 1-octadecanoyl-sn-glycerol 3-phosphate <-> H+ + Glycerol-3-phosphate + ocdca | cytosol_0 | 3.1.1.5 | fig|573235.3.peg.4903 | -
Phosphatidylglycerol synthase (n-C16:0) | Glycerol-3-phosphate + CDP-1,2-dihexadecanoylglycerol <-> CMP + Phosphatidylglycerophosphate dihexadecanoyl | cytosol_0 | 2.7.8.5 | (fig|573235.3.peg.2040) or (fig|573235.3.peg.2847) | -
phosphatidylglycerol phosphate phosphatase (n-C16:0) | H2O + Phosphatidylglycerophosphate dihexadecanoyl -> Phosphate + H+ + Phosphatidylglycerol dihexadecanoyl | cytosol_0 | 3.1.3.27 | (fig|573235.3.peg.454) or (fig|573235.3.peg.1872) | -
Phosphatidylglycerol synthase (n-C18:1) | Glycerol-3-phosphate + CDP-1,2-dioctadec-11-enoylglycerol <-> CMP + Phosphatidylglycerophosphate dioctadec-11-enoyl | cytosol_0 | 2.7.8.5 | (fig|573235.3.peg.2847) or (fig|573235.3.peg.2040) | -
phosphatidylglycerol phosphate phosphatase (n-C18:1) | H2O + Phosphatidylglycerophosphate dioctadec-11-enoyl -> Phosphate + H+ + Phosphatidylglycerol dioctadec-11-enoyl | cytosol_0 | 3.1.3.27 | (fig|573235.3.peg.454) or (fig|573235.3.peg.1872) | -
Lysophospholipase L2 (2-acylglycerophosphotidate, n-C18:0) | H2O + 2-octadecanoyl-sn-glycerol 3-phosphate <-> 2 H+ + Glycerol-3-phosphate + ocdca | cytosol_0 | 3.1.1.5 | fig|573235.3.peg.4903 | -
isohexadecanoyl-CDPdiacylglycerol:sn-glycerol-3-phosphate 3-phosphatidyltransferase | Glycerol-3-phosphate + CDP-1,2-diisohexadecanoylglycerol <-> CMP + Diisohexadecanoylphosphatidylglycerophosphate | cytosol_0 | 2.7.8.5 | (fig|573235.3.peg.2040) or (fig|573235.3.peg.2847) | -
isohexadecanoyl-Phosphatidylglycerophosphate phosphohydrolase | H2O + Diisohexadecanoylphosphatidylglycerophosphate -> Phosphate + H+ + Diisohexadecanoylphosphatidylglycerol | cytosol_0 | 3.1.3.27 | (fig|573235.3.peg.454) or (fig|573235.3.peg.1872) | -
Lysophospholipase L2 (2-acylglycerophosphotidate, n-C16:1) | H2O + 2-hexadec-9-enoyl-sn-glycerol 3-phosphate <-> 2 H+ + Glycerol-3-phosphate + hexadecenoate | cytosol_0 | 3.1.1.5 | fig|573235.3.peg.4903 | -
glycerol-3-phosphate dehydrogenase (menaquinone-8) | Glycerol-3-phosphate + Menaquinone 8 -> Glycerone-phosphate + Menaquinol 8 | cytosol_0 | 1.1.99.5 | (fig|573235.3.peg.4624) or ((fig|573235.3.peg.3300) and (fig|573235.3.peg.3301)) | -
Glycerone phosphate phosphohydrolase (alkaline optimum) | H2O + Glycerone-phosphate -> Phosphate + Glycerone | cytosol_0 | 3.1.3.1, 3.1.3.2 | fig|573235.3.peg.417 | -
fumarate reductase | Fumarate + Menaquinol 8 <-> Succinate + Menaquinone 8 | cytosol_0 | 1.3.99.1 | ((fig|573235.3.peg.5496) or (fig|573235.3.peg.798)) or (unknown gene and (fig|573235.3.peg.797) and (fig|573235.3.peg.5493) and (fig|573235.3.peg.796) and unknown gene and (fig|573235.3.peg.5494)) or (((fig|573235.3.peg.798) or (fig|573235.3.peg.5496)) and ((fig|573235.3.peg.5495) or (fig|573235.3.peg.799))) | -
protoporphyrinogen oxidase (anaerobic) | 3 Fumarate + ProtoporphyrinogenIX <-> 3 Succinate + Protoporphyrin | cytosol_0 | 1.3.3.4 | fig|573235.3.peg.4879 | -
fumarate reductase | Fumarate + 2-Demethylmenaquinol 8 <-> Succinate + 2-Demethylmenaquinone 8 | cytosol_0 | 1.3.99.1 | ((fig|573235.3.peg.798) or (fig|573235.3.peg.5496)) or ((fig|573235.3.peg.797) and unknown gene and (fig|573235.3.peg.796) and (fig|573235.3.peg.5493) and unknown gene and (fig|573235.3.peg.5494)) or (((fig|573235.3.peg.799) or (fig|573235.3.peg.5495)) and ((fig|573235.3.peg.5496) or (fig|573235.3.peg.798))) | -
quinone reductase | NADH + H+ + 2-Demethylmenaquinone 8 -> NAD + 2-Demethylmenaquinol 8 | cytosol_0 | 1.6.5.2, 1.6.5.3 | fig|573235.3.peg.1476 | -
Glycolate oxidase | Glycolate + 2-Demethylmenaquinone 8 -> Glyoxalate + 2-Demethylmenaquinol 8 | cytosol_0 | - | (fig|573235.3.peg.4173) and (fig|573235.3.peg.4172) and (fig|573235.3.peg.4174) | -
Glycolate oxidase | Glycolate + Ubiquinone-8 <-> Glyoxalate + Ubiquinol-8 | cytosol_0 | - | (fig|573235.3.peg.4174) and (fig|573235.3.peg.4172) and (fig|573235.3.peg.4173) | -
S-adenosylmethione:2-demethylmenaquinone methyltransferase | S-Adenosyl-L-methionine + 2-Demethylmenaquinone 8 -> S-Adenosyl-homocysteine + H+ + Menaquinone 8 | cytosol_0 | - | unknown gene | -
S-Adenosyl-L-methionine:calmodulin-L-lysine N6-methyltransferase | S-Adenosyl-L-methionine + Calmodulin L-lysine <-> S-Adenosyl-homocysteine + H+ + Calmodulin N6-methyl-L-lysine | cytosol_0 | 2.1.1.60 | fig|573235.3.peg.3291 | -
S Adenosyl L methionine unsaturated phospholipid methyltransferase methenylating | S-Adenosyl-L-methionine + Phospholipid olefinic fatty acid <-> S-Adenosyl-homocysteine + H+ + Phospholipid methylene fatty acid | cytosol_0 | 2.1.1.16 | fig|573235.3.peg.4894 | -
S adenosyl L methionine E prop 1 ene 1 2 3 tricarboxylate 2 O methyltransferase | S-Adenosyl-L-methionine + trans-Aconitate <-> S-Adenosyl-homocysteine + (E)-3-(Methoxycarbonyl)pent-2-enedioate | cytosol_0 | 2.1.1.144 | fig|573235.3.peg.2154 | -
NADH dehydrogenase (menaquinone-8 & 0 protons) | NADH + H+ + Menaquinone 8 -> NAD + Menaquinol 8 | cytosol_0 | 1.6.5.3 | fig|573235.3.peg.1476 | -
Malate dehydrogenase (menaquinone 8 as acceptor) | L-Malate + Menaquinone 8 -> Oxaloacetate + Menaquinol 8 | cytosol_0 | 1.1.99.16 | fig|573235.3.peg.3212 | -
citrate oxaloacetate lyase forming acetate from the pro S carboxymethyl group of citrate | Citrate <-> Acetate + Oxaloacetate | cytosol_0 | 4.1.3.6 | (fig|573235.3.peg.699) or (fig|573235.3.peg.698) or (fig|573235.3.peg.700) | -
4-Methylumbelliferyl-acetate acylhydrolase | H2O + 4-Methylumbelliferyl acetate <-> Acetate + H+ + Hymecromone | cytosol_0 | 3.1.1.56 | fig|573235.3.peg.520 | -
L-Lactate dehydrogenase (menaquinone) | L-Lactate + Menaquinone 8 -> Pyruvate + Menaquinol 8 | cytosol_0 | 1.1.2.3 | fig|573235.3.peg.5143 | -
pyruvate ferredoxin oxidoreductase | CO2 + Acetyl-CoA + H+ + Reducedferredoxin <-> CoA + Pyruvate + Oxidizedferredoxin | cytosol_0 | 1.2.7.1 | fig|573235.3.peg.2013 | -
2-Acetolactate pyruvate-lyase (carboxylating) | TPP + ALCTT <-> Pyruvate + 2-Hydroxyethyl-ThPP | cytosol_0 | 2.2.1.6 | ((fig|573235.3.peg.5058) or (fig|573235.3.peg.82) or (fig|573235.3.peg.4963)) and ((fig|573235.3.peg.5059) or (fig|573235.3.peg.4962) or (fig|573235.3.peg.83)) | -
(S)-2-Aceto-2-hydroxybutanoate pyruvate-lyase (carboxylating) | 2-Oxobutyrate + 2-Hydroxyethyl-ThPP <-> TPP + 2-Aceto-2-hydroxybutanoate | cytosol_0 | 2.2.1.6 | ((fig|573235.3.peg.5059) or (fig|573235.3.peg.4962) or (fig|573235.3.peg.83)) and ((fig|573235.3.peg.4963) or (fig|573235.3.peg.82) or (fig|573235.3.peg.5058)) | -
Ferredoxin:NADP+ oxidoreductase | NADP + H+ + Reducedferredoxin <-> NADPH + Oxidizedferredoxin | cytosol_0 | 1.18.1.2 | fig|573235.3.peg.4789 | -
Glycolate oxidase | Glycolate + Menaquinone 8 -> Glyoxalate + Menaquinol 8 | cytosol_0 | - | (fig|573235.3.peg.4172) and (fig|573235.3.peg.4173) and (fig|573235.3.peg.4174) | -
Phosphatidylglycerol synthase (n-C18:0) | Glycerol-3-phosphate + CDP-1,2-dioctadecanoylglycerol <-> CMP + Phosphatidylglycerophosphate dioctadecanoyl | cytosol_0 | 2.7.8.5 | (fig|573235.3.peg.2040) or (fig|573235.3.peg.2847) | -
phosphatidylglycerol phosphate phosphatase (n-C18:0) | H2O + Phosphatidylglycerophosphate dioctadecanoyl -> Phosphate + H+ + Phosphatidylglycerol dioctadecanoyl | cytosol_0 | 3.1.3.27 | (fig|573235.3.peg.454) or (fig|573235.3.peg.1872) | -
Lysophospholipase L2 (2-acylglycerophosphotidate, n-C16:0) | H2O + 2-hexadecanoyl-sn-glycerol 3-phosphate <-> 2 H+ + Glycerol-3-phosphate + Palmitate | cytosol_0 | 3.1.1.5 | fig|573235.3.peg.4903 | -
glycerol-3-phosphate acyltransferase (C14:0) | Glycerol-3-phosphate + Myristoyl-ACP -> ACP + 1-tetradecanoyl-sn-glycerol 3-phosphate | cytosol_0 | 2.3.1.15 | fig|573235.3.peg.5320 | -
glycerol-3-phosphate acyltransferase (C18:1) | 2 H+ + Glycerol-3-phosphate + Octadecenoyl-ACP -> ACP + 1-octadec-11-enoyl-sn-glycerol 3-phosphate | cytosol_0 | 2.3.1.15 | fig|573235.3.peg.5320 | -
Phosphatidylglycerol synthase (n-C14:1) | Glycerol-3-phosphate + CDP-1,2-ditetradec-7-enoylglycerol <-> CMP + Phosphatidylglycerophosphate ditetradec-7-enoyl | cytosol_0 | 2.7.8.5 | (fig|573235.3.peg.2040) or (fig|573235.3.peg.2847) | -
phosphatidylglycerol phosphate phosphatase (n-C14:1) | H2O + Phosphatidylglycerophosphate ditetradec-7-enoyl -> Phosphate + H+ + Phosphatidylglycerol ditetradec-7-enoyl | cytosol_0 | 3.1.3.27 | (fig|573235.3.peg.454) or (fig|573235.3.peg.1872) | -
Lysophospholipase L2 (2-acylglycerophosphotidate, n-C14:0) | H2O + 2-tetradecanoyl-sn-glycerol 3-phosphate <-> 2 H+ + Glycerol-3-phosphate + Myristic acid | cytosol_0 | 3.1.1.5 | fig|573235.3.peg.4903 | -
glycerol-3-phosphate acyltransferase (C14:1) | 2 H+ + Glycerol-3-phosphate + Tetradecenoyl-ACP -> ACP + 1-tetradec-7-enoyl-sn-glycerol 3-phosphate | cytosol_0 | 2.3.1.15 | fig|573235.3.peg.5320 | -
Lysophospholipase L1 (2-acylglycerophosphotidate, n-C14:1) (periplasm) | H2O + 1-tetradec-7-enoyl-sn-glycerol 3-phosphate -> 2 H+ + Glycerol-3-phosphate + tetradecenoate | cytosol_0 | 3.1.1.5 | fig|573235.3.peg.4903 | -
glycerol 3 phosphate acyl coa acyltransferase 16 0 | H+ + Glycerol-3-phosphate + Palmitoyl-CoA -> CoA + 1-hexadecanoyl-sn-glycerol 3-phosphate | cytosol_0 | 2.3.1.15 | fig|573235.3.peg.5320 | -
Phosphatidylglycerol synthase (n-C14:0) | Glycerol-3-phosphate + CDP-1,2-ditetradecanoylglycerol <-> CMP + Phosphatidylglycerophosphate ditetradecanoyl | cytosol_0 | 2.7.8.5 | (fig|573235.3.peg.2847) or (fig|573235.3.peg.2040) | -
phosphatidylglycerol phosphate phosphatase (n-C14:0) | H2O + Phosphatidylglycerophosphate ditetradecanoyl -> Phosphate + H+ + Phosphatidylglycerol ditetradecanoyl | cytosol_0 | 3.1.3.27 | (fig|573235.3.peg.454) or (fig|573235.3.peg.1872) | -
glycerol-3-phosphate acyltransferase (C16:1) | 2 H+ + Glycerol-3-phosphate + Hexadecenoyl-ACP -> ACP + 1-hexadec-9-enoyl-sn-glycerol 3-phosphate | cytosol_0 | 2.3.1.15 | fig|573235.3.peg.5320 | -
Lysophospholipase L1 (2-acylglycerophosphotidate, n-C16:1) (periplasm) | H2O + 1-hexadec-9-enoyl-sn-glycerol 3-phosphate <-> 2 H+ + Glycerol-3-phosphate + hexadecenoate | cytosol_0 | 3.1.1.5 | fig|573235.3.peg.4903 | -
glycerol-3-phosphate acyltransferase (C16:0) | 2 H+ + Glycerol-3-phosphate + Palmitoyl-ACP -> ACP + 1-hexadecanoyl-sn-glycerol 3-phosphate | cytosol_0 | 2.3.1.15 | fig|573235.3.peg.5320 | -
isotetradecanoyl-CDPdiacylglycerol:sn-glycerol-3-phosphate 3-phosphatidyltransferase | Glycerol-3-phosphate + CDP-1,2-diisotetradecanoylglycerol <-> CMP + Diisotetradecanoylphosphatidylglycerophosphate | cytosol_0 | 2.7.8.5 | (fig|573235.3.peg.2040) or (fig|573235.3.peg.2847) | -
isotetradecanoyl-Phosphatidylglycerophosphate phosphohydrolase | H2O + Diisotetradecanoylphosphatidylglycerophosphate -> Phosphate + H+ + Diisotetradecanoylphosphatidylglycerol | cytosol_0 | 3.1.3.27 | (fig|573235.3.peg.454) or (fig|573235.3.peg.1872) | -
Phosphatidylglycerol synthase (n-C12:0) | Glycerol-3-phosphate + CDP-1,2-didodecanoylglycerol <-> CMP + Phosphatidylglycerophosphate didodecanoyl | cytosol_0 | 2.7.8.5 | (fig|573235.3.peg.2040) or (fig|573235.3.peg.2847) | -
phosphatidylglycerol phosphate phosphatase (n-C14:0) | H2O + Phosphatidylglycerophosphate didodecanoyl -> Phosphate + H+ + Phosphatidylglycerol didodecanoyl | cytosol_0 | 3.1.3.27 | (fig|573235.3.peg.454) or (fig|573235.3.peg.1872) | -
Phosphatidylglycerol synthase (n-C16:1) | Glycerol-3-phosphate + CDP-1,2-dihexadec-9-enoylglycerol <-> CMP + Phosphatidylglycerophosphate dihexadec-9-enoyl | cytosol_0 | 2.7.8.5 | (fig|573235.3.peg.2040) or (fig|573235.3.peg.2847) | -
phosphatidylglycerol phosphate phosphatase (n-C16:1) | H2O + Phosphatidylglycerophosphate dihexadec-9-enoyl -> Phosphate + H+ + Phosphatidylglycerol dihexadec-9-enoyl | cytosol_0 | 3.1.3.27 | (fig|573235.3.peg.454) or (fig|573235.3.peg.1872) | -
Lysophospholipase L1 (2-acylglycerophosphoethanolamine, n-C16:1) (periplasm) | H2O + 1-Acyl-sn-glycero-3-phosphoethanolamine hexadec-9-enoyl <-> H+ + Glycerophosphoethanolamine + hexadecenoate | cytosol_0 | 3.1.1.5 | fig|573235.3.peg.4903 | -
Lysophospholipase L2 (2-acylglycerophosphoethanolamine, n-C12:0) | H2O + 2-Acyl-sn-glycero-3-phosphoethanolamine dodecanoyl <-> H+ + Glycerophosphoethanolamine + ddca | cytosol_0 | 3.1.1.5 | fig|573235.3.peg.4903 | -
Lysophospholipase L1 (2-acylglycerophosphoethanolamine, n-C18:1) (periplasm) | H2O + L-2-Lysophosphatidylethanolamine <-> H+ + Glycerophosphoethanolamine + octadecenoate | cytosol_0 | 3.1.1.5 | fig|573235.3.peg.4903 | -
Lysophospholipase L2 (2-acylglycerophosphoethanolamine, n-C16:0) | H2O + 2-Acyl-sn-glycero-3-phosphoethanolamine (n-C16:0) <-> H+ + Palmitate + Glycerophosphoethanolamine | cytosol_0 | 3.1.1.5 | fig|573235.3.peg.4903 | -
Lysophospholipase L1 (2-acylglycerophosphoglycerol, n-C16:0) (periplasm) | H2O + 1-Acyl-sn-glycero-3-phosphoglycerol hexadecanoyl <-> H+ + Palmitate + Glycerophosphoglycerol | cytosol_0 | 3.1.1.5 | fig|573235.3.peg.4903 | -
Lysophospholipase L2 (2-acylglycerophosphoglycerol, n-C16:0) | H2O + 2-Acyl-sn-glycero-3-phosphoglycerol hexadecanoyl <-> H+ + Palmitate + Glycerophosphoglycerol | cytosol_0 | 3.1.1.5 | fig|573235.3.peg.4903 | -
Lysophospholipase L1 (2-acylglycerophosphoethanolamine, n-C16:0) (periplasm) | H2O + 1-Acyl-sn-glycero-3-phosphoethanolamine hexadecanoyl <-> H+ + Palmitate + Glycerophosphoethanolamine | cytosol_0 | 3.1.1.5 | fig|573235.3.peg.4903 | -
Lysophospholipase L2 (2-acylglycerophosphoethanolamine, n-C18:1) | H2O + 2-Acyl-sn-glycero-3-phosphoethanolamine octadec-11-enoyl <-> H+ + Glycerophosphoethanolamine + octadecenoate | cytosol_0 | 3.1.1.5 | fig|573235.3.peg.4903 | -
Lysophospholipase L2 (2-acylglycerophosphoethanolamine, n-C14:0) | H2O + 2-Acyl-sn-glycero-3-phosphoethanolamine tetradecanoyl <-> H+ + Glycerophosphoethanolamine + Myristic acid | cytosol_0 | 3.1.1.5 | fig|573235.3.peg.4903 | -
Lysophospholipase L2 (2-acylglycerophosphoethanolamine, n-C18:0) | H2O + 2-Acyl-sn-glycero-3-phosphoethanolamine (n-C18:0) <-> H+ + Glycerophosphoethanolamine + ocdca | cytosol_0 | 3.1.1.5 | fig|573235.3.peg.4903 | -
Lysophospholipase L1 (2-acylglycerophosphoethanolamine, n-C14:0) (periplasm) | H2O + 1-Acyl-sn-glycero-3-phosphoethanolamine tetradecanoyl <-> H+ + Glycerophosphoethanolamine + Myristic acid | cytosol_0 | 3.1.1.5 | fig|573235.3.peg.4903 | -
Lysophospholipase L1 (2-acylglycerophosphoethanolamine, n-C12:0) (periplasm) | H2O + 1-Acyl-sn-glycero-3-phosphoethanolamine dodecanoyl <-> H+ + Glycerophosphoethanolamine + ddca | cytosol_0 | 3.1.1.5 | fig|573235.3.peg.4903 | -
Lysophospholipase L1 (2-acylglycerophosphoethanolamine, n-C14:1) (periplasm) | H2O + 1-Acyl-sn-glycero-3-phosphoethanolamine tetradec-7-enoyl <-> H+ + Glycerophosphoethanolamine + tetradecenoate | cytosol_0 | 3.1.1.5 | fig|573235.3.peg.4903 | -
Lysophospholipase L2 (2-acylglycerophosphoethanolamine, n-C16:1) | H2O + 2-Acyl-sn-glycero-3-phosphoethanolamine hexadec-9-enoyl <-> H+ + Glycerophosphoethanolamine + hexadecenoate | cytosol_0 | 3.1.1.5 | fig|573235.3.peg.4903 | -
Lysophospholipase L1 (2-acylglycerophosphoglycerol, n-C16:1) (periplasm) | H2O + 1-Acyl-sn-glycero-3-phosphoglycerol hexadec-9-enoyl <-> H+ + Glycerophosphoglycerol + hexadecenoate | cytosol_0 | 3.1.1.5 | fig|573235.3.peg.4903 | -
Glycerophosphodiester phosphodiesterase (Glycerophosphoglycerol) | H2O + Glycerophosphoglycerol -> H+ + Glycerol-3-phosphate + Glycerol | cytosol_0 | 3.1.4.46 | (fig|573235.3.peg.4647) or (fig|573235.3.peg.3298) | -
Lysophospholipase L2 (2-acylglycerophosphoglycerol, n-C12:0) | H2O + 2-Acyl-sn-glycero-3-phosphoglycerol dodecanoyl <-> H+ + ddca + Glycerophosphoglycerol | cytosol_0 | 3.1.1.5 | fig|573235.3.peg.4903 | -
Lysophospholipase L1 (2-acylglycerophosphoglycerol, n-C12:0) (periplasm) | H2O + 1-Acyl-sn-glycero-3-phosphoglycerol dodecanoyl <-> H+ + ddca + Glycerophosphoglycerol | cytosol_0 | 3.1.1.5 | fig|573235.3.peg.4903 | -
Lysophospholipase L1 (2-acylglycerophosphoglycerol, n-C18:0) (periplasm) | H2O + 1-Acyl-sn-glycero-3-phosphoglycerol octadecanoyl <-> H+ + ocdca + Glycerophosphoglycerol | cytosol_0 | 3.1.1.5 | fig|573235.3.peg.4903 | -
Lysophospholipase L2 (2-acylglycerophosphoglycerol, n-C18:0) | H2O + 2-Acyl-sn-glycero-3-phosphoglycerol octadecanoyl <-> H+ + ocdca + Glycerophosphoglycerol | cytosol_0 | 3.1.1.5 | fig|573235.3.peg.4903 | -
Phospholipase A1 (phosphatidate, n-C18:0) (periplasm) | H+ + ocdca + 2-octadecanoyl-sn-glycerol 3-phosphate -> H2O + 1,2-dioctadecanoyl-sn-glycerol 3-phosphate | cytosol_0 | 3.1.1.32 | unknown gene | -
CDP-diacylglycerol synthetase (n-C18:0) | CTP + 1,2-dioctadecanoyl-sn-glycerol 3-phosphate <-> PPi + H+ + CDP-1,2-dioctadecanoylglycerol | cytosol_0 | 2.7.7.41 | (fig|573235.3.peg.2041) or (fig|573235.3.peg.182) | -
Phosphatidylserine syntase (n-C18:0) | L-Serine + CDP-1,2-dioctadecanoylglycerol -> CMP + 2 H+ + phosphatidylserine dioctadecanoyl | cytosol_0 | 2.7.8.8 | fig|573235.3.peg.3704 | -
Phosphatidylserine decarboxylase (n-C18:0) | 2 H+ + phosphatidylserine dioctadecanoyl <-> CO2 + phosphatidylethanolamine dioctadecanoyl | cytosol_0 | 4.1.1.65 | fig|573235.3.peg.5502 | -
CDP-Diacylglycerol pyrophostatase (n-C18:0) | H2O + CDP-1,2-dioctadecanoylglycerol -> CMP + H+ + 1,2-dioctadecanoyl-sn-glycerol 3-phosphate | cytosol_0 | 3.6.1.26 | fig|573235.3.peg.4795 | -
diacylglycerol kinase (n-C18:0) | ATP + 1,2-Diacyl-sn-glycerol dioctadecanoyl <-> ADP + 1,2-dioctadecanoyl-sn-glycerol 3-phosphate | cytosol_0 | 2.7.1.107 | (fig|573235.3.peg.5321) or (fig|573235.3.peg.1303) | -
Lysophospholipase L1 (2-acylglycerophosphoglycerol, n-C14:1) (periplasm) | H2O + 1-Acyl-sn-glycero-3-phosphoglycerol tetradec-7-enoyl <-> H+ + Glycerophosphoglycerol + tetradecenoate | cytosol_0 | 3.1.1.5 | fig|573235.3.peg.4903 | -
Lysophospholipase L2 (2-acylglycerophosphoglycerol, n-C14:0) | H2O + 2-Acyl-sn-glycero-3-phosphoglycerol tetradecanoyl <-> H+ + Glycerophosphoglycerol + Myristic acid | cytosol_0 | 3.1.1.5 | fig|573235.3.peg.4903 | -
Lysophospholipase L2 (2-acylglycerophosphoglycerol, n-C18:1) | H2O + 2-Acyl-sn-glycero-3-phosphoglycerol octadec-11-enoyl <-> H+ + Glycerophosphoglycerol + octadecenoate | cytosol_0 | 3.1.1.5 | fig|573235.3.peg.4903 | -
Lysophospholipase L1 (2-acylglycerophosphoglycerol, n-C14:0) (periplasm) | H2O + 1-Acyl-sn-glycero-3-phosphoglycerol tetradecanoyl <-> H+ + Glycerophosphoglycerol + Myristic acid | cytosol_0 | 3.1.1.5 | fig|573235.3.peg.4903 | -
Lysophospholipase L1 (2-acylglycerophosphoglycerol, n-C18:1) (periplasm) | H2O + 1-Acyl-sn-glycero-3-phosphoglycerol octadec-11-enoyl <-> H+ + Glycerophosphoglycerol + octadecenoate | cytosol_0 | 3.1.1.5 | fig|573235.3.peg.4903 | -
Lysophospholipase L2 (2-acylglycerophosphoglycerol, n-C16:1) | H2O + 2-Acyl-sn-glycero-3-phosphoglycerol hexadec-9-enoyl <-> H+ + Glycerophosphoglycerol + hexadecenoate | cytosol_0 | 3.1.1.5 | fig|573235.3.peg.4903 | -
fatty-acid--CoA ligase (hexadecenoate), peroxisomal | ATP + CoA + hexadecenoate -> PPi + AMP + Hexadecenoyl-CoA | cytosol_0 | - | fig|573235.3.peg.2617 | -
fatty-acid--CoA ligase (octadecenoate) | ATP + CoA + octadecenoate -> PPi + AMP + Octadecenoyl-CoA | cytosol_0 | - | fig|573235.3.peg.2617 | -
carbamate hydro-lyase | H2O + Cyanate -> Carbamate | cytosol_0 | 4.2.1.104 | fig|573235.3.peg.375 | -
DNA replication | -> DNA replication | cytosol_0 | - | unknown genes and (fig|573235.3.peg.1866) and (fig|573235.3.peg.191) and unknown gene and (fig|573235.3.peg.723) and (fig|573235.3.peg.4918) and unknown gene and (fig|573235.3.peg.5025) and ((fig|573235.3.peg.5341) or (fig|573235.3.peg.5827)) and (fig|573235.3.peg.5028) and (fig|573235.3.peg.5026) and (fig|573235.3.peg.4228) and (fig|573235.3.peg.1465) and unknown gene and (fig|573235.3.peg.3290) and (fig|573235.3.peg.514) and (fig|573235.3.peg.4266) and (fig|573235.3.peg.4220) and (fig|573235.3.peg.4777) and unknown gene | -
ATP:guanidinoethyyl-methyl-phosphate phosphotransferase | ATP + Guanidinoethyl methyl phosphate <-> ADP + H+ + N'-Phosphoguanidinoethyl methyl phosphate | cytosol_0 | 2.7.3.7 | fig|573235.3.peg.3615 | -
Sulfate adenyltransferase | H2O + ATP + GTP + Sulfate <-> Phosphate + PPi + GDP + H+ + APS | cytosol_0 | - | (fig|573235.3.peg.3900) and (fig|573235.3.peg.3901) | -
AMP sulfite thioredoxin disulfide oxidoreductaseadenosine 5 phosphosulfate forming | APS + trdrd -> AMP + H+ + Sulfite + trdox | cytosol_0 | 1.8.4.10 | unknown gene and (fig|573235.3.peg.3915) | -
peptide-methionine:thioredoxin-disulfide S-oxidoreductase | H2O + trdox + Peptide-L-methionine <-> trdrd + Peptide-L-methionine (R)-S-oxide | cytosol_0 | 1.8.4.12 | fig|573235.3.peg.2585 | -
O3 acetyl L serine thiosulfate 2 amino 2 carboxyethyltransferase reducing L cysteine forming | H2S2O3 + O-Acetyl-L-serine + trdrd -> Acetate + H+ + Sulfite + L-Cysteine + trdox | cytosol_0 | 2.5.1.47, 2.5.1.49 | fig|573235.3.peg.3531 | -
hydrogen peroxide reductase (thioredoxin) | H2O2 + trdrd -> 2 H2O + trdox | cytosol_0 | 1.11.1.- | fig|573235.3.peg.4952 | -
O-Succinylbenzoyl-CoA 1,4-dihydroxy-2-naphthoate-lyase | Succinylbenzoyl-CoA -> CoA + 1-4-Dihydroxy-2-naphthoate | cytosol_0 | 4.1.3.36 | fig|573235.3.peg.3320 | -
ATP:D-ribose-5-phosphate 1-phosphotransferase | ATP + H+ + ribose-5-phosphate <-> ADP + Ribose 1,5-bisphosphate | cytosol_0 | 2.7.1.18 | fig|573235.3.peg.1779 | -
succinate dehyrdogenase | FADH2 + Ubiquinone-8 -> FAD + H+ + Ubiquinol-8 | cytosol_0 | - | (((fig|573235.3.peg.5495) or (fig|573235.3.peg.799)) and ((fig|573235.3.peg.5496) or (fig|573235.3.peg.798))) or (fig|573235.3.peg.796) or (fig|573235.3.peg.797) | -
rxn03463 | CMP-N-acetylneuraminate + GT1a <-> CMP + H+ + GQ1 | cytosol_0 | 2.4.99.8 | fig|573235.3.peg.457 | -
Lactose galactohydrolase | H2O + LACT <-> D-Glucose + Galactose | cytosol_0 | 3.2.1.108, 3.2.1.23 | (fig|573235.3.peg.378) or (fig|573235.3.peg.378) | -
D-Glucose-1-phosphate:D-glucose-1-phosphate 6-phosphotransferase | 2 H+ + 2 Glucose-1-phosphate <-> D-Glucose + D-glucose-1,6-biphosphate | cytosol_0 | 2.7.1.41 | fig|573235.3.peg.4733 | -
D glucose aldose ketose isomerase | D-Glucose <-> D-Fructose | cytosol_0 | 5.3.1.5 | (fig|573235.3.peg.5189) or (fig|573235.3.peg.5300) | -
ATP:D-fructose 6-phosphotransferase | ATP + D-Fructose <-> ADP + H+ + D-fructose-6-phosphate | cytosol_0 | 2.7.1.1, 2.7.1.4 | fig|573235.3.peg.3484 | -
ADP:D-fructose-6-phosphate 1-phosphotransferase | ADP + D-fructose-6-phosphate <-> AMP + 2 H+ + D-fructose-1,6-bisphosphate | cytosol_0 | 2.7.1.146 | fig|573235.3.peg.4970 | -
D-Mannitol-1-phosphate:NAD+ 5-oxidoreductase | NAD + D-mannitol-1-phosphate <-> NADH + H+ + D-fructose-6-phosphate | cytosol_0 | 1.1.1.17 | (fig|573235.3.peg.5152) or (fig|573235.3.peg.5152) | -
D mannose 6 phosphate aldose ketose isomerase | D-mannose-6-phosphate <-> D-fructose-6-phosphate | cytosol_0 | 5.3.1.8 | (fig|573235.3.peg.2377) or (fig|573235.3.peg.3023) | -
D glucose 6 phosphate aldose ketose isomerase | D-glucose-6-phosphate <-> D-fructose-6-phosphate | cytosol_0 | 5.3.1.9 | fig|573235.3.peg.5300 | -
beta D fructose 2 6 bisphosphate 2 phosphohydrolase | H2O + D-Fructose 2,6-bisphosphate <-> Phosphate + 2 H+ + D-fructose-6-phosphate | cytosol_0 | 3.1.3.46 | fig|573235.3.peg.524 | -
Amylomaltase (maltohexaose) | Maltose + Maltohexaose <-> D-Glucose + Maltoheptaose | cytosol_0 | 2.4.1.25 | fig|573235.3.peg.4615 | -
Maltodextrin phosphorylase (maltoheptaose) | Phosphate + Maltoheptaose <-> Glucose-1-phosphate + Maltohexaose | cytosol_0 | - | fig|573235.3.peg.4616 | -
Maltodextrin phosphorylase (maltopentaose) | Phosphate + Maltopentaose <-> Glucose-1-phosphate + Maltotetraose | cytosol_0 | - | fig|573235.3.peg.4616 | -
1 4 alpha glucan branching enzyme | Phosphate + Glycogen <-> Glucose-1-phosphate + glycogen(n-1) | cytosol_0 | - | (fig|573235.3.peg.4616) or (fig|573235.3.peg.4629) | -
Maltodextrin phosphorylase (maltohexaose) | Phosphate + Maltohexaose <-> Glucose-1-phosphate + Maltopentaose | cytosol_0 | - | fig|573235.3.peg.4616 | -
glycogen synthase (ADPGlc) | ADPglucose + glycogen(n-1) <-> ADP + Glycogen | cytosol_0 | 2.4.1.21 | fig|573235.3.peg.4630 | -
Gal beta1 3GalNAc beta1 4Gal beta1 4Glc beta1 1Cer galactohydrolase | H2O + GA1 <-> Galactose + GA2 | cytosol_0 | 3.2.1.23 | fig|573235.3.peg.378 | -
ATP:nucleoside-phosphate phosphotransferase | ATP + Nucleoside phosphate <-> ADP + NDP | cytosol_0 | 2.7.4.4 | fig|573235.3.peg.5100 | -
Methyltransferase | S-Adenosyl-L-methionine + Tetrahydropteroyltri-L-glutamate -> S-Adenosyl-homocysteine + H+ + 5-Methyltetrahydropteroyltri-L-glutamate | cytosol_0 | 2.1.1.- | fig|573235.3.peg.4898 | -
diacylglycerol kinase (n-C14:1) | ATP + 1,2-Diacyl-sn-glycerol ditetradec-7-enoyl <-> ADP + 1,2-ditetradec-7-enoyl-sn-glycerol 3-phosphate | cytosol_0 | 2.7.1.107 | (fig|573235.3.peg.5321) or (fig|573235.3.peg.1303) | -
CDP-diacylglycerol synthetase (n-C14:1) | CTP + 1,2-ditetradec-7-enoyl-sn-glycerol 3-phosphate <-> PPi + H+ + CDP-1,2-ditetradec-7-enoylglycerol | cytosol_0 | 2.7.7.41 | (fig|573235.3.peg.182) or (fig|573235.3.peg.2041) | -
CDP-Diacylglycerol pyrophostatase (n-C14:1) | H2O + CDP-1,2-ditetradec-7-enoylglycerol -> CMP + H+ + 1,2-ditetradec-7-enoyl-sn-glycerol 3-phosphate | cytosol_0 | 3.6.1.26 | fig|573235.3.peg.4795 | -
Phosphatidylserine syntase (n-C14:1) | L-Serine + CDP-1,2-ditetradec-7-enoylglycerol -> CMP + 2 H+ + phosphatidylserine ditetradec-7-enoyl | cytosol_0 | 2.7.8.8 | fig|573235.3.peg.3704 | -
Phosphatidylserine decarboxylase (n-C14:1) | 2 H+ + phosphatidylserine ditetradec-7-enoyl <-> CO2 + phosphatidylethanolamine ditetradec-7-enoyl | cytosol_0 | 4.1.1.65 | fig|573235.3.peg.5502 | -
Formate:dihydrofolate ligase (ADP-forming) | ATP + Formate + Dihydrofolate <-> ADP + Phosphate + 10-Formyldihydrofolate | cytosol_0 | 6.3.4.17 | fig|573235.3.peg.485 | -
FMNH2-dependent monooxygenase (sulfoacetate) | O2 + FMNH2 + Sulfoacetate -> H2O + Glyoxalate + FMN + H+ + Sulfite | cytosol_0 | - | fig|573235.3.peg.1090 | -
2C methyl D erythritol 2 4 cyclodiphosphate dehydratase | NADH + H+ + 2-C-methyl-D-erythritol2-4-cyclodiphosphate -> H2O + NAD + 1-Hydroxy-2-methyl-2-butenyl 4-diphosphate | cytosol_0 | - | fig|573235.3.peg.3631 | -
rxn03185 | CMP-N-acetylneuraminate + GD1a <-> CMP + H+ + GT1b | cytosol_0 | 2.4.99.8 | fig|573235.3.peg.457 | -
rxn02687 | NAD + (R)-Mandelate <-> NADH + H+ + Benzoylformate | cytosol_0 | 1.1.1.379, 1.2.1.- | fig|573235.3.peg.4634 | -
2-Aryl-2-methylmalonate carboxy-lyase | H+ + 2-Aryl-2-methylmalonate <-> CO2 + 2-Arylpropionate | cytosol_0 | 4.1.1.76 | fig|573235.3.peg.3495 | -